KBase model GCF_001281115.1: Lipopolysaccharide Biosynthesis / Recycling
Organism: Arthrobacter sp. 'calajunan'
10 reactions.
The model file names no subsystems; reactions are grouped by the subsystem or pathway that their identifiers have in BiGG, VMH, KEGG or MetaCyc, so a group may be only a fragment of its pathway.

reaction | equation | compartment | EC | gene rule | PMID
rxn08708_c0: LPS heptose kinase I (LPS core synthesis) | ATP + heptosyl-heptosyl-kdo2-lipidA -> ADP + 4 H+ + phospho-heptosyl-heptosyl-kdo2-lipidA | cytosol | - | - | -
rxn08712_c0: heptosyltransferase III (LPS core synthesis) | ADP-L-glycero-D-manno-heptose + phospho-heptosyl-heptosyl-kdo2-lipidA -> ADP + heptosyl-phospho-heptosyl-heptosyl-kdo2-lipidA | cytosol | - | - | -
rxn08709_c0: LPS heptose kinase II (LPS core synthesis) | ATP + heptosyl-phospho-heptosyl-heptosyl-kdo2-lipidA -> ADP + H+ + phospho-heptosyl-phospho-heptosyl-heptosyl-kdo2-lipidA | cytosol | - | - | -
rxn08954_c0: 3-deoxy-D-manno-octulosonic acid transferase III (LPS core biosynthesis) | CMP-KDO + phospho-heptosyl-phospho-heptosyl-heptosyl-kdo2-lipidA -> CMP + H+ + kdo-phospho-heptosyl-phospho-heptosyl-heptosyl-kdo2-lipidA | cytosol | - | - | -
rxn09225_c0: rhamnosyltransferase I (LPS core biosynthesis) | 4 H+ + dTDP-rhamnose + kdo-phospho-heptosyl-phospho-heptosyl-heptosyl-kdo2-lipidA -> dTDP + inner core oligosaccharide lipid A | cytosol | - | - | -
rxn08618_c0: glucosyltransferase I (LPS core synthesis) | UDP-glucose + inner core oligosaccharide lipid A -> UDP + 4 H+ + glucosyl-inner core oligosaccharide lipid A | cytosol | - | - | -
rxn08583_c0: galactosyltransferase I (LPS core synthesis) | UDP-glucose + glucosyl-inner core oligosaccharide lipid A -> UDP + galactosyl-glucosyl-inner core oligosaccharide lipid A | cytosol | - | - | -
rxn08619_c0: glucosyltransferase II (LPS core synthesis) | UDP-glucose + galactosyl-glucosyl-inner core oligosaccharide lipid A -> UDP + glucosyl-galactosyl-glucosyl-inner core oligosaccharide lipid A | cytosol | - | - | -
rxn08620_c0: glucosyltransferase III (LPS core synthesis) | UDP-glucose + glucosyl-galactosyl-glucosyl-inner core oligosaccharide lipid A -> UDP + glucosyl-glucosyl-galactosyl-glucosyl-inner core oligosaccharide lipid A | cytosol | - | - | -
rxn08713_c0: heptosyltransferase IV (LPS core synthesis) | ADP-L-glycero-D-manno-heptose + glucosyl-glucosyl-galactosyl-glucosyl-inner core oligosaccharide lipid A -> ADP + core oligosaccharide lipid A | cytosol | - | - | -